Biosynthesis of various siderophores - Microbulbifer sp. YPW1
KEGG pathway micy00975
Organism: Microbulbifer sp. YPW1 (Prokaryotes > Bacteria > other Gammaproteobacteria > Microbulbifer)
The steps and any description are KEGG's general ones. This genome's genes are matched to them by orthology.
Only part of this genome's gene assignments is listed here.
Class: Metabolism > Biosynthesis of other secondary metabolites

## Reactions
Links L-Aspartate 4-semialdehyde and L-2,4-Diaminobutanoate. L-Glutamate + L-Aspartate 4-semialdehyde <=> 2-Oxoglutarate + L-2,4-Diaminobutanoate (R06977, EC 2.6.1.76). Catalysed by diaminobutyrate-2-oxoglutarate transaminase: ectB (HUW35_09775).

## Other genes on the map
HUW35_10160: type III PLP-dependent enzyme [K28705; EC 4.1.1.-]
